Biotin metabolism in Staphylococcus aureus A6224
Subsystem of AGORA2 Staphylococcus aureus A6224, a genome-scale metabolic model of Staphylococcus aureus A6224, version 2.01. It holds 4 reactions and 5 genes.

1. 8-amino-7-oxononanoate synthase, EC 2.3.1.47
   L-alanine + H+ + Pimeloyl-CoA <-> 8-Amino-7-oxononanoate + CO2 + CoA  (cytosol)
   MetaNetX MNXR733

2. adenosylmethionine-8-amino-7-oxononanoate transaminase, EC 2.6.1.62
   8-Amino-7-oxononanoate + S-Adenosyl-L-methionine <-> S-Adenosyl-4-methylthio-2-oxobutanoate + 7,8-Diaminononanoate  (cytosol)
   Genes: 553568.3.2759.peg
   MetaNetX MNXR700

3. biotin-carboxyl-carrier-protein:carbon-dioxide ligase (ADP-forming)
   Holocarboxylase (biotin covalent bound to Lys residue of apoC) + ATP + Bicarbonate -> ADP + Carboxybiotin-carboxyl-carrier protein + H+ + phosphate  (cytosol)
   Genes: SAHG_RS09855 and SAHG_RS14955 and unknown gene and SAHG_RS09860

4. Biotin synthase, EC 2.8.1.6
   S-Adenosyl-L-methionine + Dethiobiotin + Sulfur -> Biotin + 5-Deoxyadenosine + H+ + L-methionine  (cytosol)
   Genes: 553568.3.2758.peg
   MetaNetX MNXR81823